Chloroalkane and chloroalkene degradation - Coxiella burnetii RSA 493
KEGG pathway cbu00625
Organism: Coxiella burnetii RSA 493 (Prokaryotes > Bacteria > other Gammaproteobacteria > Coxiella)
The steps and any description are KEGG's general ones. This genome's genes are matched to them by orthology.
Class: Metabolism > Xenobiotics biodegradation and metabolism

[Reactions]
* 1,2-Dichloroethane => 2-Chloroethanol. 1,2-Dichloroethane + H2O <=> 2-Chloroethanol + Hydrochloric acid (R05284, EC 3.8.1.5). Catalysed by haloalkane dehalogenase: CBU_1225.
* trans-1,3-Dichloropropene => trans-3-Chloro-2-propene-1-ol. trans-1,3-Dichloropropene + H2O <=> trans-3-Chloro-2-propene-1-ol + Hydrochloric acid (R05367, EC 3.8.1.5). Catalysed by haloalkane dehalogenase: CBU_1225.
* cis-1,3-Dichloropropene => cis-3-Chloro-2-propene-1-ol. cis-1,3-Dichloropropene + H2O <=> cis-3-Chloro-2-propene-1-ol + Hydrochloric acid (R05368, EC 3.8.1.5). Catalysed by haloalkane dehalogenase: CBU_1225.
